One subsystem of BF_SR_Cellulose (itsamit/BovineGut), a genome-scale metabolic model of an organism or community that the file does not name: 188 reactions and 124 genes (part 1 of 2).
The model file names no subsystems; reactions are grouped by the subsystem or pathway that their identifiers have in BiGG, VMH, KEGG or MetaCyc, so a group may be only a fragment of its pathway.

reaction | equation | compartment | EC | gene rule | PMID
Transport of dicarboxylates extracellular | H+ [extracellular space] + Fumarate [extracellular space] <-> Fumarate [c0sr] + H+ [c0sr] | several | 2.A.56.-.- | fig|6666666.1104745.peg.2548 | -
hydrogenase (ubiquinone-8: 2 protons) | H2 [c0sr] + Ubiquinone-8 [c0sr] + 2 H+ [c0sr] -> Ubiquinol-8 [c0sr] + 2 H+ [extracellular space] | several | 1.18.99.1 | (fig|6666666.1104745.peg.1752) and unknown genes | -
Transport of succinate extracellular | Succinate [c0sr] + H+ [c0sr] -> Succinate [extracellular space] + H+ [extracellular space] | several | 2.A.56.-.- | fig|6666666.1104745.peg.2548 | -
Transport of succinate extracellular | Succinate [extracellular space] + H+ [extracellular space] <-> Succinate [c0bf] + H+ [c0bf] | several | 2.A.56.-.- | fig|6666666.1032887.peg.688 or fig|6666666.1032887.peg.684 | -
L-methionine R-oxide transport via ABC system | L-methionine R-oxide [extracellular space] + H2O [c0sr] + ATP [c0sr] -> L-methionine R-oxide [c0sr] + ADP [c0sr] + Phosphate [c0sr] + H+ [c0sr] | several | - | (fig|6666666.1104745.peg.1311 or fig|6666666.1104745.peg.1770) and (fig|6666666.1104745.peg.1313 or fig|6666666.1104745.peg.1769) and unknown gene | -
Lead (Pb+2) ABC transporter | Pb [c0sr] + H2O [c0sr] + ATP [c0sr] -> Pb [extracellular space] + ADP [c0sr] + Phosphate [c0sr] + H+ [c0sr] | several | - | fig|6666666.1104745.peg.1025 or fig|6666666.1104745.peg.927 or fig|6666666.1104745.peg.2806 or fig|6666666.1104745.peg.2805 or fig|6666666.1104745.peg.2233 or fig|6666666.1104745.peg.2466 | -
phosphate ABC transporter permease protein | PPi [extracellular space] + H+ [extracellular space] <-> PPi [c0sr] + H+ [c0sr] | several | - | fig|6666666.1104745.peg.2551 | -
salicin transport via PEP:Pyr PTS | Salicin [extracellular space] + Phosphoenolpyruvate [c0sr] <-> Salicin-6P [c0sr] + Pyruvate [c0sr] | several | - | (fig|6666666.1104745.peg.2294) and unknown gene and (fig|6666666.1104745.peg.2294) and (fig|6666666.1104745.peg.2294) and (fig|6666666.1104745.peg.1798) | -
D-glucosamine transport via PEP:Pyr PTS | GLUM [extracellular space] + Phosphoenolpyruvate [c0sr] <-> D-Glucosamine phosphate [c0sr] + Pyruvate [c0sr] | several | - | unknown gene and (fig|6666666.1104745.peg.1798) | -
D-fructose transport via PEP:Pyr PTS | D-Fructose [extracellular space] + Phosphoenolpyruvate [c0sr] <-> D-fructose-1-phosphate [c0sr] + Pyruvate [c0sr] | several | - | (fig|6666666.1104745.peg.1924) and unknown gene and (fig|6666666.1104745.peg.1924) and (fig|6666666.1104745.peg.1924) and (fig|6666666.1104745.peg.1798) | -
mannitol transport via PEP:Pyr PTS | D-Mannitol [extracellular space] + Phosphoenolpyruvate [c0sr] <-> D-mannitol-1-phosphate [c0sr] + Pyruvate [c0sr] | several | - | (fig|6666666.1104745.peg.1798) and (fig|6666666.1104745.peg.1478) and (fig|6666666.1104745.peg.1478) and unknown gene and (fig|6666666.1104745.peg.1478) | -
maltose transport via PEP:Pyr PTS | Maltose [extracellular space] + Phosphoenolpyruvate [c0sr] <-> maltose-6-phosphate [c0sr] + Pyruvate [c0sr] | several | - | unknown genes and (fig|6666666.1104745.peg.1798) and unknown gene | -
sucrose transport via PEP:Pyr PTS | Sucrose [extracellular space] + Phosphoenolpyruvate [c0sr] <-> 6-Phosphosucrose [c0sr] + Pyruvate [c0sr] | several | - | (fig|6666666.1104745.peg.1887) and (fig|6666666.1104745.peg.1887) and unknown gene and (fig|6666666.1104745.peg.1798) | -
Galactitol transport via PEP:Pyr PTS | Dulcose [extracellular space] + Phosphoenolpyruvate [c0sr] <-> Galactitol 1-phosphate [c0sr] + Pyruvate [c0sr] | several | - | (fig|6666666.1104745.peg.224) and (fig|6666666.1104745.peg.223) and unknown genes and (fig|6666666.1104745.peg.1798) | -
N-Acetyl-D-glucosamine transport via PEP:Pyr PTS | N-Acetyl-D-glucosamine [extracellular space] + Phosphoenolpyruvate [c0sr] <-> Pyruvate [c0sr] + N-Acetyl-D-glucosamine 6-phosphate [c0sr] | several | - | unknown gene and (fig|6666666.1104745.peg.2482 or fig|6666666.1104745.peg.2689) and (fig|6666666.1104745.peg.1798) and (fig|6666666.1104745.peg.2482 or fig|6666666.1104745.peg.2689) | -
arbutin transport via PEP:Pyr PTS | Ursin [extracellular space] + Phosphoenolpyruvate [c0sr] <-> Arbutin-6P [c0sr] + Pyruvate [c0sr] | several | - | (fig|6666666.1104745.peg.2294) and (fig|6666666.1104745.peg.1798) and (fig|6666666.1104745.peg.2294) and unknown gene and (fig|6666666.1104745.peg.2294) | -
D-sorbitol transport via PEP:Pyr PTS | Sorbitol [extracellular space] + Phosphoenolpyruvate [c0sr] <-> Sorbitol 6-phosphate [c0sr] + Pyruvate [c0sr] | several | - | (fig|6666666.1104745.peg.1866) and (fig|6666666.1104745.peg.1798) and unknown genes | -
D-mannose transport via PEP:Pyr PTS | D-Mannose [extracellular space] + Phosphoenolpyruvate [c0sr] <-> D-mannose-6-phosphate [c0sr] + Pyruvate [c0sr] | several | - | fig|6666666.1104745.peg.2115 or fig|6666666.1104745.peg.2223 or ((fig|6666666.1104745.peg.1798) and (fig|6666666.1104745.peg.2118) and (fig|6666666.1104745.peg.2116 or fig|6666666.1104745.peg.2224) and unknown gene and (fig|6666666.1104745.peg.2225 or fig|6666666.1104745.peg.2117)) | -
trehalose transport via PEP:Pyr PTS | TRHL [extracellular space] + Phosphoenolpyruvate [c0sr] <-> Trehalose 6-phosphate [c0sr] + Pyruvate [c0sr] | several | - | unknown genes and (fig|6666666.1104745.peg.1798) | -
Na plus Proline L symporter | L-Proline [extracellular space] + Na+ [extracellular space] <-> L-Proline [c0sr] + Na+ [c0sr] | several | - | fig|6666666.1104745.peg.1175 | -
Cadmium translocating P type ATPase | Cd2+ [c0sr] + H2O [c0sr] + ATP [c0sr] -> Cd2+ [extracellular space] + ADP [c0sr] + Phosphate [c0sr] + H+ [c0sr] | several | 3.6.3.3, 3.6.3.46, 3.A.3.-.- | fig|6666666.1104745.peg.1025 or fig|6666666.1104745.peg.927 or fig|6666666.1104745.peg.2806 or fig|6666666.1104745.peg.2805 or fig|6666666.1104745.peg.2233 or fig|6666666.1104745.peg.2466 | -
cadminum transport out via antiport | H+ [extracellular space] + K+ [extracellular space] + Cd2+ [c0sr] <-> H+ [c0sr] + K+ [c0sr] + Cd2+ [extracellular space] | several | - | fig|6666666.1104745.peg.1402 | -
Cob(1)alamin transport via ABC system | Cbl [extracellular space] + H2O [c0sr] + ATP [c0sr] -> Cbl [c0sr] + ADP [c0sr] + Phosphate [c0sr] + H+ [c0sr] | several | 3.6.3.33 | unknown gene and (fig|6666666.1104745.peg.2416) and unknown genes | -
H2Ot5 | H2O [c0sr] -> H2O [extracellular space] | several | - | unknown gene | -
Na plus glutamate symport | L-Glutamate [extracellular space] + Na+ [extracellular space] <-> L-Glutamate [c0sr] + Na+ [c0sr] | several | - | fig|6666666.1104745.peg.1319 or fig|6666666.1104745.peg.2194 or fig|6666666.1104745.peg.1140 or fig|6666666.1104745.peg.2220 | -
GLUt2 | L-Glutamate [extracellular space] + H+ [extracellular space] <-> L-Glutamate [c0sr] + H+ [c0sr] | several | - | fig|6666666.1104745.peg.1319 | -
L-arabinose transport via proton symport | L-Arabinose [extracellular space] + H+ [extracellular space] <-> H+ [c0sr] + L-Arabinose [c0sr] | several | - | fig|6666666.1104745.peg.1987 | -
chromate transport out via proton antiport | chromate [c0sr] + H+ [extracellular space] <-> chromate [extracellular space] + H+ [c0sr] | several | 2.A.51.-.- | fig|6666666.1104745.peg.477 or fig|6666666.1104745.peg.476 | -
chromate transport out via proton antiport | chromate [c0bf] + H+ [extracellular space] <-> H+ [c0bf] + chromate [extracellular space] | several | 2.A.51.-.- | fig|6666666.1032887.peg.1253 | -
transport of (r)-3-hydroxybutanoate [extraorganism-cytosol](passive) | (R)-3-Hydroxybutanoate [extracellular space] <-> (R)-3-Hydroxybutanoate [c0sr] | several | - | fig|6666666.1104745.peg.1742 | -
D gluconate transport via proton symport reversible | GLCN [extracellular space] + H+ [extracellular space] <-> GLCN [c0sr] + H+ [c0sr] | several | - | fig|6666666.1104745.peg.2706 | -
Ammonia transport via diffusion | NH3 [extracellular space] <-> NH3 [c0sr] | several | - | fig|6666666.1104745.peg.104 | -
NMN permease | Nicotinamide ribonucleotide [extracellular space] <-> Nicotinamide ribonucleotide [c0sr] | several | - | fig|6666666.1104745.peg.2952 | -
nonpolar amino acid transporting ATPase | L-Methionine [extracellular space] + H2O [c0sr] + ATP [c0sr] -> ADP [c0sr] + Phosphate [c0sr] + L-Methionine [c0sr] + H+ [c0sr] | several | 3.6.3.22 | (fig|6666666.1104745.peg.1770 or fig|6666666.1104745.peg.1311) and (fig|6666666.1104745.peg.1313 or fig|6666666.1104745.peg.1769) and unknown gene | -
cytochrome oxidase bo3 (ubiquinol-8: 2.5 protons) | 0.5 O2 [c0sr] + 2.5 H+ [c0sr] + Ubiquinol-8 [c0sr] -> H2O [c0sr] + 2.5 H+ [extracellular space] + Ubiquinone-8 [c0sr] | several | - | ((fig|6666666.1104745.peg.1751) and (fig|6666666.1104745.peg.1752)) or (unknown gene and (fig|6666666.1104745.peg.1578) and unknown genes and (fig|6666666.1104745.peg.1750) and unknown genes | -
Pantothenate sodium symporter | PAN [extracellular space] + Na+ [extracellular space] <-> PAN [c0sr] + Na+ [c0sr] | several | - | fig|6666666.1104745.peg.1916 | -
D-xylose transport in via proton symport | Xylose [extracellular space] + H+ [extracellular space] <-> H+ [c0sr] + Xylose [c0sr] | several | - | fig|6666666.1104745.peg.1987 | -
D methionine transport via ABC system | D-Methionine [extracellular space] + H2O [c0sr] + ATP [c0sr] -> D-Methionine [c0sr] + ADP [c0sr] + Phosphate [c0sr] + H+ [c0sr] | several | 7.4.2.j | (fig|6666666.1104745.peg.1770 or fig|6666666.1104745.peg.1311) and (fig|6666666.1104745.peg.1313 or fig|6666666.1104745.peg.1769) and unknown gene | -
Aspartate-H+ symport | L-Aspartate [extracellular space] + H+ [extracellular space] <-> L-Aspartate [c0sr] + H+ [c0sr] | several | - | unknown gene and (fig|6666666.1104745.peg.2548) | -
L-alanine transport in via proton symport | L-Alanine [extracellular space] + H+ [extracellular space] <-> L-Alanine [c0sr] + H+ [c0sr] | several | - | fig|6666666.1104745.peg.2549 | -
Xanthine ion-coupled transport | XAN [extracellular space] + H+ [extracellular space] <-> XAN [c0sr] + H+ [c0sr] | several | 2.A.40.-.- | fig|6666666.1104745.peg.2647 | -
NADH dehydrogenase (ubiquinone-8 & 3.5 protons) | NADH [c0sr] + 4.5 H+ [c0sr] + Ubiquinone-8 [c0sr] <-> NAD [c0sr] + 3.5 H+ [extracellular space] + Ubiquinol-8 [c0sr] | several | 1.6.5.3 | unknown gene and (fig|6666666.1104745.peg.23) and unknown gene and (fig|6666666.1104745.peg.24) and unknown genes | -
L-asparagine transport in via proton symport | L-Asparagine [extracellular space] + H+ [extracellular space] <-> L-Asparagine [c0sr] + H+ [c0sr] | several | - | fig|6666666.1104745.peg.2548 | -
ATP phosphohydrolase vitamin B12 importing | Vitamin B12r [extracellular space] + H2O [c0sr] + ATP [c0sr] -> Vitamin B12r [c0sr] + ADP [c0sr] + Phosphate [c0sr] + H+ [c0sr] | several | 3.6.3.33 | unknown genes and (fig|6666666.1104745.peg.2416) | -
D alanine transport via proton symport | D-Alanine [extracellular space] + H+ [extracellular space] <-> D-Alanine [c0sr] + H+ [c0sr] | several | 2.A.3.1.- | fig|6666666.1104745.peg.2549 | -
D-galactose transport in via proton symport | Galactose [extracellular space] + H+ [extracellular space] <-> H+ [c0sr] + Galactose [c0sr] | several | - | fig|6666666.1104745.peg.1987 or fig|6666666.1104745.peg.820 or fig|6666666.1104745.peg.859 or fig|6666666.1104745.peg.2095 | -
Na+/malate symporter | L-Malate [extracellular space] + Na+ [extracellular space] <-> L-Malate [c0sr] + Na+ [c0sr] | several | - | fig|6666666.1104745.peg.1792 | -
Maltose permease MAL31 | H+ [extracellular space] + L-Malate [extracellular space] <-> H+ [c0sr] + L-Malate [c0sr] | several | 2.A.56.-.- | fig|6666666.1104745.peg.2548 or fig|6666666.1104745.peg.1792 | -
Inorganic phosphate transporter | Phosphate [extracellular space] + H+ [extracellular space] -> Phosphate [c0sr] + H+ [c0sr] | several | 2.A.20.-.- | fig|6666666.1104745.peg.2551 | -
ZN2t4 | Zn2+ [c0sr] + K+ [extracellular space] + H+ [extracellular space] <-> Zn2+ [extracellular space] + K+ [c0sr] + H+ [c0sr] | several | - | fig|6666666.1104745.peg.1402 | -
zinc transport via ABC system | H2O [c0bf] + ATP [c0bf] + Zn2+ [extracellular space] -> Zn2+ [c0bf] + ADP [c0bf] + Phosphate [c0bf] + H+ [c0bf] | several | 3.A.1.15.-, 7.2.2.s | (fig|6666666.1032887.peg.739) and unknown genes | -
L-tryptophan transport in via proton symport | L-Tryptophan [extracellular space] + H+ [extracellular space] <-> L-Tryptophan [c0sr] + H+ [c0sr] | several | 2.A.3.1.- | fig|6666666.1104745.peg.2698 | -
sulfate transporting ATPase | Sulfate [extracellular space] + H2O [c0sr] + ATP [c0sr] -> ADP [c0sr] + Phosphate [c0sr] + Sulfate [c0sr] + H+ [c0sr] | several | 3.6.3.25 | (fig|6666666.1104745.peg.1305) and (fig|6666666.1104745.peg.1306) and (fig|6666666.1104745.peg.1302) and (fig|6666666.1104745.peg.1301) | -
ATP phosphohydrolase ferric ion transporting | fe3 [extracellular space] + H2O [c0sr] + ATP [c0sr] -> fe3 [c0sr] + ADP [c0sr] + Phosphate [c0sr] + H+ [c0sr] | several | 3.6.3.30, 7.2.2.e | unknown gene | -
Proton sodium antiport | H+ [c0sr] + Na+ [extracellular space] <-> H+ [extracellular space] + Na+ [c0sr] | several | - | fig|6666666.1104745.peg.1549 or ((fig|6666666.1104745.peg.1549) and unknown gene) | -
Nitrate reductase (Menaquinol-8) | Nitrate [c0sr] + 2 H+ [c0sr] + Menaquinol 8 [c0sr] <-> H2O [c0sr] + 2 H+ [extracellular space] + Nitrite [c0sr] + Menaquinone 8 [c0sr] | several | - | (fig|6666666.1104745.peg.1563) and (fig|6666666.1104745.peg.1562) and (fig|6666666.1104745.peg.1565) and (fig|6666666.1104745.peg.1564) | -
cobalt transport in/out via permease (no H+) | Co2+ [c0sr] <-> Co2+ [extracellular space] | several | - | fig|6666666.1104745.peg.1431 | -
cobalt transport in/out via permease (no H+) | Co2+ [c0bf] <-> Co2+ [extracellular space] | several | - | fig|6666666.1032887.peg.1992 | -
Nitrate reductase (Ubiquinol-8) | 2 H+ [c0sr] + Nitrate [c0sr] + Ubiquinol-8 [c0sr] -> H2O [c0sr] + 2 H+ [extracellular space] + Nitrite [c0sr] + Ubiquinone-8 [c0sr] | several | 1.7.99.4 | (fig|6666666.1104745.peg.1565) and (fig|6666666.1104745.peg.1562) and (fig|6666666.1104745.peg.1563) and (fig|6666666.1104745.peg.1564) | -
L-methionine S-oxide transport via ABC system | L-Methionine S-oxide [extracellular space] + H2O [c0sr] + ATP [c0sr] -> ADP [c0sr] + Phosphate [c0sr] + H+ [c0sr] + L-Methionine S-oxide [c0sr] | several | - | (fig|6666666.1104745.peg.1769 or fig|6666666.1104745.peg.1313) and (fig|6666666.1104745.peg.1770 or fig|6666666.1104745.peg.1311) and unknown gene | -
Transport of a ketoglutarate extracellular | 2-Oxoglutarate [extracellular space] + H+ [extracellular space] <-> 2-Oxoglutarate [c0sr] + H+ [c0sr] | several | 2.A.1.6.- | fig|6666666.1104745.peg.1792 | -
Mercury (Hg+2) ABC transporter | Hg2+ [c0sr] + H2O [c0sr] + ATP [c0sr] -> Hg2+ [extracellular space] + ADP [c0sr] + Phosphate [c0sr] + H+ [c0sr] | several | - | fig|6666666.1104745.peg.2466 or fig|6666666.1104745.peg.2805 or fig|6666666.1104745.peg.2233 or fig|6666666.1104745.peg.927 or fig|6666666.1104745.peg.1025 or fig|6666666.1104745.peg.2806 | -
D glucose transport via PEP Pyr PTS | D-Glucose [extracellular space] + Phosphoenolpyruvate [c0sr] -> Pyruvate [c0sr] + D-glucose-6-phosphate [c0sr] | several | - | unknown genes and (fig|6666666.1104745.peg.1798) and unknown gene | - Closed in the default model.
cytochrome oxidase bd (menaquinol-8: 2 protons) | 0.5 O2 [c0sr] + 2 H+ [c0sr] + Menaquinol 8 [c0sr] -> H2O [c0sr] + 2 H+ [extracellular space] + Menaquinone 8 [c0sr] | several | - | fig|6666666.1104745.peg.1752 or fig|6666666.1104745.peg.1751 or fig|6666666.1104745.peg.1578 | -
Hypoxanthine ion-coupled transport | HYXN [extracellular space] + H+ [extracellular space] <-> H+ [c0sr] + HYXN [c0sr] | several | - | fig|6666666.1104745.peg.1508 or fig|6666666.1104745.peg.1926 | -
thiosulfate transport via ABC system | H2S2O3 [extracellular space] + H2O [c0sr] + ATP [c0sr] -> ADP [c0sr] + Phosphate [c0sr] + H+ [c0sr] + H2S2O3 [c0sr] | several | 3.6.3.25, 7.3.2.d | fig|6666666.1104745.peg.1306 or fig|6666666.1104745.peg.1301 | -
TYRt6 | L-Tyrosine [extracellular space] + H+ [extracellular space] <-> H+ [c0sr] + L-Tyrosine [c0sr] | several | 2.A.3.1.- | fig|6666666.1104745.peg.2698 | -
Biotin ABC transporter | BIOT [extracellular space] + H2O [c0sr] + ATP [c0sr] -> ADP [c0sr] + Phosphate [c0sr] + H+ [c0sr] + BIOT [c0sr] | several | - | fig|6666666.1104745.peg.981 or fig|6666666.1104745.peg.2445 | -
potassium transport out via proton antiport | H+ [extracellular space] + K+ [c0sr] <-> H+ [c0sr] + K+ [extracellular space] | several | 2.A.37.-.- | fig|6666666.1104745.peg.1418 | -
O2 transport via diffusion | O2 [extracellular space] -> O2 [c0sr] | several | - | unknown gene | - Closed in the default model.
Vitamin ABC transport | Vitamin B12 [extracellular space] + H2O [c0sr] + ATP [c0sr] -> Vitamin B12 [c0sr] + ADP [c0sr] + Phosphate [c0sr] + H+ [c0sr] | several | - | unknown genes and (fig|6666666.1104745.peg.2416) | -
Uracil permease | Uracil [extracellular space] + H+ [extracellular space] <-> H+ [c0sr] + Uracil [c0sr] | several | 2.A.40.-.- | fig|6666666.1104745.peg.2555 | -
Potassium uptake | K+ [extracellular space] <-> K+ [c0sr] | several | 1.A.1.-.- | fig|6666666.1104745.peg.2580 | -
PHEt6 | L-Phenylalanine [extracellular space] + H+ [extracellular space] <-> L-Phenylalanine [c0sr] + H+ [c0sr] | several | 2.A.3.1.- | (fig|6666666.1104745.peg.2698) and unknown gene | -
cellobiose transport via PEP:Pyr PTS | CELB [extracellular space] + Phosphoenolpyruvate [c0sr] -> Pyruvate [c0sr] + cellobiose 6-phoshate [c0sr] | several | - | ((fig|6666666.1104745.peg.2229) and (fig|6666666.1104745.peg.2231 or fig|6666666.1104745.peg.2227)) or fig|6666666.1104745.peg.2228 | - Closed in the default model.
L lysine transport out via proton antiport reversible | L-Lysine [c0sr] + H+ [extracellular space] <-> L-Lysine [extracellular space] + H+ [c0sr] | several | - | fig|6666666.1104745.peg.671 | -
CO2 transporter via diffusion | CO2 [extracellular space] -> CO2 [c0sr] | several | - | unknown gene | -
oxidized glutathione irreversible uniport | Oxidized glutathione [extracellular space] -> Oxidized glutathione [c0sr] | several | - | unknown gene | -
manganese transport in via proton symport | Mn2+ [extracellular space] + H+ [extracellular space] -> Mn2+ [c0sr] + H+ [c0sr] | several | 2.A.55.-.- | unknown gene | -
dTTP reversible uniport | TTP [extracellular space] <-> TTP [c0sr] | several | - | unknown gene | -
chlorideion transport out via diffusion | Cl- [extracellular space] -> Cl- [c0sr] | several | - | unknown gene | -
Octadecanoate transport via proton symport | ocdca [extracellular space] + H+ [extracellular space] -> ocdca [c0sr] + H+ [c0sr] | several | - | unknown gene | -
Branched chain amino acid:H+ symporter (Isoleucine) | L-Isoleucine [extracellular space] + H+ [extracellular space] -> L-Isoleucine [c0sr] + H+ [c0sr] | several | - | unknown gene | -
Heme transport via ABC system | Heme [c0sr] + H+ [c0sr] + Phosphate [c0sr] + ADP [c0sr] -> Heme [extracellular space] + H2O [c0sr] + ATP [c0sr] | several | - | unknown gene | -
Heme transport via ABC system | H2O [c0bf] + Heme [extracellular space] + ATP [c0bf] -> ADP [c0bf] + Heme [c0bf] + H+ [c0bf] + Phosphate [c0bf] | several | - | unknown gene | -
Thiamine transporter | Thiamin [extracellular space] + H+ [extracellular space] -> Thiamin [c0sr] + H+ [c0sr] | several | - | unknown gene | -
spermidine transport via ABC system | Spermidine [extracellular space] + H2O [c0sr] + ATP [c0sr] -> ADP [c0sr] + H+ [c0sr] + Spermidine [c0sr] + Phosphate [c0sr] | several | 3.6.3.31 | unknown gene | -
Menaquinone transport | Menaquinone 7 [extracellular space] <-> Menaquinone 7 [c0sr] | several | - | unknown gene | -
folate transport via proton simport | Folate [extracellular space] + H+ [extracellular space] -> H+ [c0sr] + Folate [c0sr] | several | - | unknown gene | -
Tetradecanoate transport via proton symport | Myristic acid [extracellular space] + H+ [extracellular space] <-> Myristic acid [c0sr] + H+ [c0sr] | several | - | unknown gene | -
calcium transport in/out via proton antiporter | Ca2+ [extracellular space] + H+ [c0sr] -> Ca2+ [c0sr] + H+ [extracellular space] | several | 2.A.19.-.- | unknown gene | -
rxn Fe TRANS 2 | Fe2+ [extracellular space] <-> Fe2+ [c0sr] | several | - | - | -
rxn N2 TRANS 2 | N2 [extracellular space] <-> N2 [c0sr] | several | - | - | -
Transport of dicarboxylates extracellular | H+ [extracellular space] + Fumarate [extracellular space] <-> Fumarate [c0bf] + H+ [c0bf] | several | 2.A.56.-.- | fig|6666666.1032887.peg.688 or fig|6666666.1032887.peg.684 | -
L-methionine R-oxide transport via ABC system | H2O [c0bf] + ATP [c0bf] + L-methionine R-oxide [extracellular space] -> L-methionine R-oxide [c0bf] + ADP [c0bf] + Phosphate [c0bf] + H+ [c0bf] | several | - | unknown gene and (fig|6666666.1032887.peg.721 or fig|6666666.1032887.peg.3148) and (fig|6666666.1032887.peg.722 or fig|6666666.1032887.peg.3147) | -

Subsystem: Transport